Inorganic Ion Transport and Metabolism in Mycobacterium avium subsp avium Env 77
Subsystem of EMBL GEMs Mycobacterium avium subsp avium Env 77, a genome-scale metabolic model of Mycobacterium avium subsp avium Env 77. It holds 27 reactions and 10 genes.
The model file names no subsystems; reactions are grouped by the subsystem or pathway that their identifiers have in BiGG, VMH, KEGG or MetaCyc, so a group may be only a fragment of its pathway.

1. Chloride transport out via proton antiport (2:1) (periplasm) (CLt3_2pp)
   H+ [cytosol] + 2 Chloride [periplasm] => 2 Chloride [cytosol] + H+ [periplasm]

2. Cobalt (Co+2) transport out via proton antiport (periplasm) (COBALT2t3pp)
   Co2+ [cytosol] + H+ [periplasm] => H+ [cytosol] + Co2+ [periplasm]
   Genes: WP_019737791.1

3. Copper transport in via permease (no H+) (CU2tpp)
   Cu2+ [periplasm] => Cu2+ [cytosol]

4. FMNH2-dependent monooxygenase (FDMO), EC 1.14.14.5
   Reduced FMN + Isethionic acid + O2 => FMN + Glycolaldehyde + H+ + H2O + Sulfite  (cytosol)
   Genes: WP_019737018.1

5. FMNH2-dependent monooxygenase (methanesulfonate) (FDMO2), EC 1.14.14.5
   Reduced FMN + Methanesulfonate + O2 => Formaldehyde + FMN + H+ + H2O + Sulfite  (cytosol)
   Genes: WP_019737018.1

6. FMNH2-dependent monooxygenase (ethanesulfonate) (FDMO3)
   Ethanesulfonate + Reduced FMN + O2 => Acetaldehyde + FMN + H+ + H2O + Sulfite  (cytosol)
   Genes: WP_019737018.1

7. FMNH2-dependent monooxygenase (butanesulfonate) (FDMO4), EC 1.14.14.5
   Butanesulfonate + Reduced FMN + O2 => Butanal + FMN + H+ + H2O + Sulfite  (cytosol)
   Genes: WP_019737018.1

8. FMNH2-dependent monooxygenase (sulfoacetate) (FDMO6)
   Reduced FMN + O2 + Sulfoacetate => FMN + Glyoxylate + H+ + H2O + Sulfite  (cytosol)
   Genes: WP_019737018.1

9. Iron (II) transport via ABC system (periplasm) (FE2abcpp)
   ATP [cytosol] + H2O [cytosol] + Fe2+ [periplasm] => ADP [cytosol] + Fe2+ [cytosol] + H+ [cytosol] + Phosphate [cytosol]
   Genes: WP_019738400.1 or WP_029248764.1

10. Iron (II) transport in via proton symport (periplasm) (FE2t2pp)
   Fe2+ [periplasm] + H+ [periplasm] => Fe2+ [cytosol] + H+ [cytosol]
   Genes: WP_019737119.1

11. Enterochelin transport (secretion periplasm) (FEENTERtex)
   Enterochelin [periplasm] + H+ [periplasm] => H+ [cytosol] + Enterochelin [extracellular space]
   Genes: WP_029249177.1

12. Potassium transport in via proton symport (periplasm) (Kt2pp)
   H+ [periplasm] + Potassium [periplasm] => H+ [cytosol] + Potassium [cytosol]
   Genes: WP_019735474.1 or WP_019737725.1

13. Magnesium (Mg+2) ABC transporter (ubtake, periplasm) (MG2uabcpp), EC 3.6.3.2
   ATP [cytosol] + H2O [cytosol] + Magnesium [periplasm] => ADP [cytosol] + H+ [cytosol] + Magnesium [cytosol] + Phosphate [cytosol]
   Genes: WP_019738989.1

14. Manganese (Mn+2) transport out via proton antiport (periplasm) (MN2t3pp)
   Mn2+ [cytosol] + H+ [periplasm] => H+ [cytosol] + Mn2+ [periplasm]
   Genes: WP_019737791.1

15. Sodium transport out via proton antiport (cytoplasm to periplasm) (NAt3pp)
   Sodium [cytosol] + H+ [periplasm] => H+ [cytosol] + Sodium [periplasm]
   Genes: WP_029249318.1

16. Ammonia reversible transport (periplasm) (NH4tpp)
   Ammonium [periplasm] <=> Ammonium [cytosol]
   Genes: none (spontaneous)

17. Nickle (Ni+2) transport out via proton antiport (periplasm) (NI2t3pp)
   Nickel [cytosol] + H+ [periplasm] => H+ [cytosol] + Nickel [periplasm]
   Genes: WP_019737791.1

18. Nitrite transport in via proton symport, reversible (periplasm) (NO2t2rpp)
   H+ [periplasm] + Nitrite [periplasm] <=> H+ [cytosol] + Nitrite [cytosol]

19. NO transport (diffusion) (NOtpp)
   Nitric oxide [periplasm] <=> Nitric oxide [cytosol]
   Genes: none (spontaneous)

20. Salmochelin S4 Fe III transport via ABC system periplasm (SALCHS4FEabcpp)
   ATP [cytosol] + H2O [cytosol] + Salmochelin-S4-Fe-III [periplasm] => ADP [cytosol] + H+ [cytosol] + Phosphate [cytosol] + Salmochelin-S4-Fe-III [cytosol]

21. Salmochelin S4 Fe III reduction Fe III unloading (SALCHS4FER2)
   Reduced FMN + 2 Salmochelin-S4-Fe-III => 2 Fe2+ + FMN + 2 H+ + 2 Salmochelin-S4  (cytosol)

22. Salmochelin S4 transport secretion periplasm (SALCHS4tex)
   H+ [periplasm] + Salmochelin-S4 [periplasm] => H+ [cytosol] + Salmochelin-S4 [extracellular space]

23. Sulfate transport in via proton symport (periplasm to cytoplasm) (SO4t2pp)
   H+ [periplasm] + Sulfate [periplasm] => H+ [cytosol] + Sulfate [cytosol]

24. Cadmium (Cd+2) transport out via proton antiport (periplasm) (CD2t3pp)
   Cadmium [cytosol] + H+ [periplasm] => H+ [cytosol] + Cadmium [periplasm]
   Genes: WP_019737791.1

25. Cadmium (+2) transport in via permease (no H+) (CD2tpp)
   Cadmium [periplasm] => Cadmium [cytosol]

26. Zinc (Zn+2) transport out via proton antiport (periplasm) (ZN2t3pp)
   Zinc [cytosol] + H+ [periplasm] => H+ [cytosol] + Zinc [periplasm]
   Genes: WP_019737791.1

27. Zinc transport in via permease (no H+) (ZN2tpp)
   Zinc [periplasm] => Zinc [cytosol]